INOSITOL PHOSPHATE METABOLISM in an organism or community that the file does not name
Subsystem of reduced_model_S22 (LewisLabUCSD/iCHO3K), a genome-scale metabolic model of an organism or community that the file does not name. It holds 39 reactions and 89 genes.

reaction | equation | compartment | EC | gene rule | PMID
HMR_6584: Phosphatidylinositol-3, 4, 5-Trisphosphate 3-Phosphatase | h2o + 1-phosphatidyl-1d-myo-inositol 5-phosphate(3-) => phosphate + 1-phosphatidyl-1d-myo-inositol(1-) | Golgi apparatus | - | LOC100753123 or Pten | -
HMR_7185: Phosphatidylinositol N-Acetylglucosaminyltransferase | udp-n-acetyl-d-glucosamine + 1-phosphatidyl-1d-myo-inositol(1-) => H+ + udp c9h11n2o12p2 + 6-(n-acetyl-alpha-d-glucosaminyl)-1-phosphatidyl-1d-myo-inositol(1-) | endoplasmic reticulum | - | Pigq or Pigh or Pigc or Pyurf or Piga or LOC100769454 or Pigy | -
HMR_7186: N-Acetylglucosaminylphosphatidylinositol Deacetylase | h2o + 6-(n-acetyl-alpha-d-glucosaminyl)-1-phosphatidyl-1d-myo-inositol(1-) => acetate + 6-(alpha-d-glucosaminyl)-1-phosphatidyl-1d-myo-inositol | endoplasmic reticulum | - | Pigl | -
HMR_7187 | palmitoyl-coa (n-c16:0coa) + 6-(alpha-d-glucosaminyl)-1-phosphatidyl-1d-myo-inositol => CoA + glucosaminyl-acylphosphatidylinositol | endoplasmic reticulum | - | Pigw | -
MI1PS: Myo-Inositol-1-Phosphate Synthase | d-glucose 6-phosphate => 1d-myo-inositol 1-phosphate(2-) | cytosol | 5.5.1.4 | Isyna1 | -
MI1PP: myo-inositol 1-phosphatase | h2o + 1d-myo-inositol 1-phosphate(2-) => phosphate + myo-inositol | cytosol | 3.1.3.25 | Impa1 or Impa2 or Mtmr1 or Mtmr2 | -
MI3PS: 1D-Myo-Inositol-3-Phosphate Lyase (Isomerizing) | d-glucose 6-phosphate => 1d-myo-inositol 3-phosphate(2-) | cytosol | 5.5.1.4 | Isyna1 | -
MI3PP: myo-inositol 3-phosphatase | h2o + 1d-myo-inositol 3-phosphate(2-) => phosphate + myo-inositol | cytosol | 3.1.3.25 | Impa1 or Impa2 | -
PI3P3Pn: phosphatidylinositol-3-phosphate 3-phosphatase, nuclear | h2o + 1-phosphatidyl-1d-myo-inositol 3-phosphate(3-) => phosphate + 1-phosphatidyl-1d-myo-inositol(1-) | nucleus | - | Pten | -
PIK5n: phosphatidylinositol 5-kinase, nuclear | atp c10h12n5o13p3 + 1-phosphatidyl-1d-myo-inositol(1-) => H+ + adp c10h12n5o10p2 + 1-phosphatidyl-1d-myo-inositol 5-phosphate(3-) | nucleus | - | Pip5k1a or Pip5k1c or LOC100750926 | -
PIK5: phosphatidylinositol 5-kinase | atp c10h12n5o13p3 + 1-phosphatidyl-1d-myo-inositol(1-) => H+ + adp c10h12n5o10p2 + 1-phosphatidyl-1d-myo-inositol 5-phosphate(3-) | cytosol | - | Pip5k1a or Pip5k1c or LOC100750926 | -
PI5P4K: phosphatidylinositol-5-phosphate 4-kinase | atp c10h12n5o13p3 + 1-phosphatidyl-1d-myo-inositol 5-phosphate(3-) => H+ + adp c10h12n5o10p2 + phosphatidylinositol 4,5-bisphosphate | cytosol | - | Pip4k2c or Pip4k2a or Pip4k2b | -
PI45P4P: phosphatidylinositol-4,5-bisphosphate 4-phosphatase | h2o + phosphatidylinositol 4,5-bisphosphate => phosphate + 1-phosphatidyl-1d-myo-inositol 5-phosphate(3-) | cytosol | - | Pip4p1 or Pip4p2 | -
PI45P5P: phosphatidylinositol-4,5-bisphosphate 5-phosphatase | h2o + phosphatidylinositol 4,5-bisphosphate => phosphate + 1-phosphatidyl-1d-myo-inositol 4-phosphate(3-) | cytosol | - | Inpp5b or Synj1 or Inpp5e or Inpp5j or Inpp5k or Synj2 or Ocrl | -
PI4PLC: phosphatidylinositol 4-phosphate phospholipase C | h2o + 1-phosphatidyl-1d-myo-inositol 4-phosphate(3-) => H+ + Diacylglycerol + 1d-myo-inositol 1,4-bisphosphate | cytosol | - | Plcz1 or Plcd3 or Plcxd2 or Plcd1 or Plce1 or Plcg2 or Plcb4 or Plcb1 or Plcb3 or Plcg1 or Plcl1 or Plcb2 or Plch2 or Plch1 or Plcd4 | -
MI14PP: inositol-1,4-bisphosphate 1-phosphatase | h2o + 1d-myo-inositol 1,4-bisphosphate => phosphate + 1d-myo-inositol 4-phosphate(2-) | cytosol | 3.1.3.57 | LOC100755639 or Inpp1 | -
MI4PP: myo-inositol 4-phosphatase | h2o + 1d-myo-inositol 4-phosphate(2-) => phosphate + myo-inositol | cytosol | 3.1.3.25 | Impa1 or Impa2 | -
PI45PLC: phosphatidylinositol 4,5-bisphosphate phospholipase C | h2o + phosphatidylinositol 4,5-bisphosphate => H+ + Diacylglycerol + 1d myo inositol 1 4 5 trisphosphate c6h9o15p3 | cytosol | - | Plcz1 or Plcd3 or Plcxd2 or Plch1 or Plce1 or Plcg2 or Plcb4 or Plcb1 or Plcb3 or Plcg1 or Plcl1 or Plcd4 or Plcb2 or Plch2 or Plcd1 | -
MI145PK: inositol-1,4,5-trisphosphate 3-kinase | atp c10h12n5o13p3 + 1d myo inositol 1 4 5 trisphosphate c6h9o15p3 => H+ + adp c10h12n5o10p2 + 1d myo inositol 1 3 4 5 tetrakisphosphate c6h8o18p4 | cytosol | - | Itpka or Itpkc or Itpkb | -
HMR_6564: D-Myo-Inositol 1, 3, 4, 5-Tetrakisphosphate 3-Phosphohydrolase | h2o + 1d myo inositol 1 3 4 5 tetrakisphosphate c6h8o18p4 => phosphate + 1d myo inositol 1 4 5 trisphosphate c6h9o15p3 | cytosol | - | Minpp1 | -
MI145PP: inositol-1,4,5-trisphosphate 5-phosphatase | h2o + 1d myo inositol 1 4 5 trisphosphate c6h9o15p3 => phosphate + 1d-myo-inositol 1,4-bisphosphate | cytosol | - | Inpp5d or Synj1 or Inppl1 or Inpp5j or Synj1 or Inpp5j or Inpp5b or Inpp5e or Inpp5a | -
MI1345PP: inositol-1,3,4,5-trisphosphate 5-phosphatase | h2o + 1d myo inositol 1 3 4 5 tetrakisphosphate c6h8o18p4 => phosphate + 1d-myo-inositol 1,3,4-trisphosphate | cytosol | - | Inpp5d or Synj1 or Inppl1 or Inpp5j or Synj1 or Inpp5j or Inpp5b or Inpp5e or Inpp5a | -
HMR_6566: ATP:1D-Myo-Inositol-1, 3, 4-Trisphosphate 5-Phosphotransferase | atp c10h12n5o13p3 + 1d-myo-inositol 1,3,4-trisphosphate => H+ + adp c10h12n5o10p2 + 1d myo inositol 1 3 4 5 tetrakisphosphate c6h8o18p4 | cytosol | - | Itpk1 | -
PIPLC: phosphatidylinositol phospholipase C | h2o + 1-phosphatidyl-1d-myo-inositol(1-) => H+ + Diacylglycerol + 1d-myo-inositol 1-phosphate(2-) | cytosol | - | Plcb1 or Plcg2 or Plch1 or Plcd3 or Plcz1 or Plcd4 or Plch2 or Plcg1 or Plce1 or Plcxd2 or Plcb4 or Plcb3 or Plcl1 or Plcb2 or Plcd1 | -
HMR_6545: HMR 6545 | h2o + 1-phosphatidyl-1d-myo-inositol 3,5-bisphosphate(5-) => phosphate + 1-phosphatidyl-1d-myo-inositol 3-phosphate(3-) | cytosol | - | Mtmr7 or Phpt1 or Mtmr1 or Mtmr2 or Tns2 or Nt5dc3 or Fig4 or Plppr5 or Nt5c or Sgpp1 or Ctdspl2 or Ptprq or Mtmr6 or Dusp11 or Ptpdc1 or Plpp7 or Sgpp2 or Mtmr14 or Inppl1 or Pmpca or Inpp5f or Nt5m or Plpp6 or Sacm1l or LOC100758361 | -
PI3P4K: phosphatidylinositol 3-phosphate 4-kinase | atp c10h12n5o13p3 + 1-phosphatidyl-1d-myo-inositol 3-phosphate(3-) => H+ + adp c10h12n5o10p2 + 1-phosphatidyl-1d-myo-inositol 3,4-bisphosphate(5-) | cytosol | - | LOC100750926 or Pip5k1a or Pip5k1c or Pip4k2b or Pip4k2a | -
PI34P5K: phosphatidylinositol 3,4-bisphosphate 5-kinase | atp c10h12n5o13p3 + 1-phosphatidyl-1d-myo-inositol 3,4-bisphosphate(5-) => H+ + adp c10h12n5o10p2 + 1-phosphatidyl-1d-myo-inositol 3,4,5-trisphosphate(7-) | cytosol | - | LOC100750926 or Pip5k1a or Pip5k1c | -
HMR_6558: Phosphatidylinositol-3, 4, 5-Trisphosphate 3-Phosphatase | h2o + 1-phosphatidyl-1d-myo-inositol 3,4,5-trisphosphate(7-) => phosphate + 1-phosphatidyl-1d-myo-inositol 3,5-bisphosphate(5-) | cytosol | - | LOC100753123 or Pten | -
HMR_6595: 1-Phosphatidylinositol-4-Phosphate 5-Kinase | atp c10h12n5o13p3 + 1-phosphatidyl-1d-myo-inositol 3,5-bisphosphate(5-) => H+ + adp c10h12n5o10p2 + 1-phosphatidyl-1d-myo-inositol 3,4,5-trisphosphate(7-) | cytosol | - | LOC100750926 or Pip5k1a or Pip5kl1 or Pip5k1c | -
PI345P5P: phosphatidylinositol-3,4,5-trisphosphate 5-phosphatase | h2o + 1-phosphatidyl-1d-myo-inositol 3,4,5-trisphosphate(7-) => phosphate + 1-phosphatidyl-1d-myo-inositol 3,4-bisphosphate(5-) | cytosol | - | Inpp5b or Inpp5j or Inpp5d or Inppl1 or Synj2 or Inpp5e or Synj1 or Inpp5j or Synj1 or Inpp5a | -
PI3P5K: phosphatidylinositol 3-phosphate 5-kinase | atp c10h12n5o13p3 + 1-phosphatidyl-1d-myo-inositol 3-phosphate(3-) => H+ + adp c10h12n5o10p2 + 1-phosphatidyl-1d-myo-inositol 3,5-bisphosphate(5-) | cytosol | - | LOC100750926 or Pip5k1c or Pip5k1a or Pikfyve | -
HMR_7652: ATP:1D-Myo-Inositol-Hexakisphosphate 5-Phosphotransferase | atp c10h12n5o13p3 + Phytic acid => H+ + adp c10h12n5o10p2 + 5 diphosphoinositol pentakisphosphate c6h6o27p7 | cytosol | - | Ip6k2 or Ppip5k2 or Ip6k3 or Ppip5k1 or Ip6k1 | -
PMI12346PH: 5-diphosphoinositol-1,2,3,4,6-pentakisphosphate diphosphohydrolase | h2o + 5 diphosphoinositol pentakisphosphate c6h6o27p7 => phosphate + Phytic acid | cytosol | 3.6.1.52 | LOC100758392 or Nudt4 or LOC103158569 or Ip6k3 or Ip6k1 | -
MI123456PP: inositol-1,2,3,4,5,6-hexaphosphate 2-phosphatase | h2o + Phytic acid => H+ + phosphate + myo-inositol 1,3,4,5,6-pentakisphosphate(10-) | cytosol | - | Minpp1 | -
MI13456PK: inositol-1,3,4,5,6-pentakisphosphate 2-kinase | atp c10h12n5o13p3 + myo-inositol 1,3,4,5,6-pentakisphosphate(10-) => adp c10h12n5o10p2 + Phytic acid | cytosol | - | Ippk | -
PMI1346PH: diphosphoinositol-1,3,4,6-tetrakisphosphate diphosphohydrolase | h2o + Phytic acid => H+ + phosphate + myo-inositol 1,3,4,5,6-pentakisphosphate(10-) | cytosol | - | Ip6k3 or Ip6k1 or LOC100758392 or Nudt4 or LOC103158569 | -
MINOHPKn: inositol hexakisphosphate kinase, nuclear | atp c10h12n5o13p3 + Phytic acid => H+ + adp c10h12n5o10p2 + 5 diphosphoinositol pentakisphosphate c6h6o27p7 | nucleus | 2.7.4.21 | Ip6k2 or Ip6k3 or Ip6k1 | -
PMI12346PHn: 5-diphosphoinositol-1,2,3,4,6-pentakisphosphate diphosphohydrolase, nuclear | h2o + 5 diphosphoinositol pentakisphosphate c6h6o27p7 => phosphate + Phytic acid | nucleus | 3.6.1.52 | Ip6k2 or Ip6k1 or Ip6k3 or Nudt4 or LOC100758392 or LOC103158569 | -
PMI1346PHn: diphosphoinositol-1,3,4,6-tetrakisphosphate diphosphohydrolase, nucleus | h2o + Phytic acid => H+ + phosphate + myo-inositol 1,3,4,5,6-pentakisphosphate(10-) | nucleus | - | Ip6k3 or Ip6k2 or Ip6k1 or LOC100758392 or LOC103158569 | -

Genes: Mtmr7, Phpt1, Mtmr1, Mtmr2, Tns2, Nt5dc3, Fig4, Plppr5, Nt5c, Sgpp1, Ctdspl2, Ptprq, Mtmr6, Dusp11, Ptpdc1, Plpp7, Sgpp2, Mtmr14, Inppl1, Pmpca, Inpp5f, Nt5m, Plpp6, Sacm1l, LOC100758361, LOC100753123, Pten, Minpp1, Itpk1, LOC100750926, Pip5k1a, Pip5kl1, Pip5k1c, Pigq, Pigh, Pigc, Pyurf, Piga, LOC100769454, Pigy, Pigl, Pigw, Ip6k2, Ppip5k2, Ip6k3, Ppip5k1, Ip6k1, Ippk, Inpp5d, Synj1, Inpp5j, Inpp5b, Inpp5e, Inpp5a, Itpka, Itpkc, Itpkb, LOC100755639, Inpp1, Impa1, Impa2, Isyna1, Synj2, Pip4k2b, Pip4k2a, Pikfyve, Pip4p1, Pip4p2, Inpp5k, Ocrl, Plcz1, Plcd3, Plcxd2, Plch1, Plce1, Plcg2, Plcb4, Plcb1, Plcb3, Plcg1, Plcl1, Plcd4, Plcb2, Plch2, Plcd1, Pip4k2c, LOC100758392, Nudt4, LOC103158569